FNEB7-bin-3 (celawson87/reverseEcology): Geraniol degradation
Organism: an organism or community that the file does not name
4 reactions and 2 genes.
The model file names no subsystems; reactions are grouped by the subsystem or pathway that their identifiers have in BiGG, VMH, KEGG or MetaCyc, so a group may be only a fragment of its pathway.

reaction | equation | compartment | EC | gene rule | PMID
rxn07875 | H2O + NAD + Geranial <=> NADH + 2 H+ + Geranic acid | cytosol | 1.2.1.-, 1.2.1.86 | FNEB7-bin-3_CDS_6122 | -
rxn07876 | H2O + NAD + (R)-(+)-Citronellal <=> NADH + 2 H+ + Citronellate | cytosol | 1.2.1.- | FNEB7-bin-3_CDS_6122 | -
rxn07885 | H2O + NAD + (S)-(-)-Citronellal <=> NADH + 2 H+ + Citronellate | cytosol | 1.2.1.- | FNEB7-bin-3_CDS_6122 | -
3-hydroxy-5-methylhex-4-enoyl-CoA:NAD+ oxidoreductase | NAD + 3-Hydroxy-5-methylhex-4-enoyl-CoA <=> NADH + H+ + 5-Methyl-3-oxo-4-hexenoyl-CoA | cytosol | 1.1.1.35 | FNEB7-bin-3_CDS_6409 | -